A KEGG organism pathway
Organism: Paenibacillus sp. URB8-2 (Prokaryotes > Bacteria > Bacilli > Paenibacillus)
Projected from a reference pathway through KEGG orthologs, so not all of it need apply to this organism.
Only part of this genome's gene assignments is listed here.

[Reaction sequence 1]
1) Acetyl-CoA <=> Acetyl phosphate. Acetyl-CoA + Orthophosphate <=> CoA + Acetyl phosphate (R00230, EC 2.3.1.8). Catalysed by putative phosphotransacetylase: PUR_30260.
2) Acetyl phosphate <=> Acetate. ATP + Acetate <=> ADP + Acetyl phosphate (R00315, EC 2.7.2.1). Catalysed by acetate kinase: PUR_32980.

[Reaction sequence 2 (genes listed for only part of it)]
1) Acetyl-CoA => Pyruvate. 2 Reduced ferredoxin + Acetyl-CoA + CO2 + 2 H+ <=> 2 Oxidized ferredoxin + Pyruvate + CoA (R01196, EC 1.2.7.1). Catalysed by pyruvate ferredoxin oxidoreductase alpha subunit: PUR_25390; pyruvate ferredoxin oxidoreductase beta subunit: PUR_25400; pyruvate ferredoxin oxidoreductase gamma subunit: PUR_25370.
2) Pyruvate => Phosphoenolpyruvate. ATP + Pyruvate + Orthophosphate <=> AMP + Phosphoenolpyruvate + Diphosphate (R00206, EC 2.7.9.1). Catalysed by pyruvate, orthophosphate dikinase: PUR_11310.
3) Phosphoenolpyruvate => Oxaloacetate. Orthophosphate + Oxaloacetate <=> H2O + Phosphoenolpyruvate + CO2 (R00345, EC 4.1.1.31). Catalysed by phosphoenolpyruvate carboxylase: ppc (PUR_45790).
4) Oxaloacetate => (S)-Malate. (S)-Malate + NAD+ <=> Oxaloacetate + NADH + H+ (R00342, EC 1.1.1.37). Catalysed by malate dehydrogenase: mdh (PUR_19160).
5) (S)-Malate <=> Fumarate. (S)-Malate <=> Fumarate + H2O (R01082, EC 4.2.1.2). Catalysed by fumarate hydratase, class I: PUR_19260; fumarate hydratase, class II: fumC (PUR_16410).
6) Fumarate <=> Succinate. Quinone + Succinate <=> Hydroquinone + Fumarate (R02164, EC 1.3.5.1). Catalysed by succinate dehydrogenase flavoprotein subunit: sdhA (PUR_41540); succinate dehydrogenase iron-sulfur subunit: sdhB (PUR_41530); succinate dehydrogenase cytochrome b subunit: sdhC (PUR_41550).
7) Succinate => Succinyl-CoA. ATP + Succinate + CoA <=> ADP + Orthophosphate + Succinyl-CoA (R00405, EC 6.2.1.5). Catalysed by succinyl-CoA synthetase alpha subunit: sucD (PUR_31240); succinyl-CoA synthetase beta subunit: sucC (PUR_31250).
8) Succinyl-CoA => 2-Oxoglutarate. Reaction R01197.
9) 2-Oxoglutarate => Isocitrate. Isocitrate + NADP+ <=> 2-Oxoglutarate + CO2 + NADPH + H+ (R00267, EC 1.1.1.42). Catalysed by isocitrate dehydrogenase: icd (PUR_19150).
10) Isocitrate => cis-Aconitate. Isocitrate <=> cis-Aconitate + H2O (R01900, EC 4.2.1.3). Catalysed by aconitate hydratase A / 2-methylisocitrate dehydratase: acoA_1 (PUR_06550).
11) cis-Aconitate => Citrate. Citrate <=> cis-Aconitate + H2O (R01325, EC 4.2.1.3). Catalysed by aconitate hydratase A / 2-methylisocitrate dehydratase: acoA_1.
12) Citrate => (3S)-Citryl-CoA. Reaction R01322.
13) (3S)-Citryl-CoA => Oxaloacetate + Acetyl-CoA. Reaction R00354.

[Further reactions]
* Acetyl-CoA => Malonyl-CoA. ATP + Acetyl-CoA + HCO3- <=> ADP + Orthophosphate + Malonyl-CoA (R00742, EC 6.4.1.2). Catalysed by acetyl-CoA carboxylase, biotin carboxylase subunit: accC (PUR_35160); acetyl-CoA carboxylase carboxyl transferase subunit alpha: accA (PUR_19080); acetyl-CoA carboxylase carboxyl transferase subunit beta: accD (PUR_19070); acetyl-CoA carboxylase biotin carboxyl carrier protein: PUR_35170.
* CO2 => Formate. CO2 + Hydrogen <=> Formate (R12754, EC 1.17.98.5). Catalysed by formate dehydrogenase (hydrogenase) / hydrogen-dependent carbon dioxide reductase: fdhF (PUR_26090); iron hydrogenase HydA2: hydA (PUR_26110); FeS-containing electron transfer protein: hydN2 (PUR_26100), hydN1 (PUR_26120).
* Formate + Tetrahydrofolate => 10-Formyltetrahydrofolate. Tetrahydrofolate + Formate + ATP <=> ADP + Orthophosphate + 10-Formyltetrahydrofolate (R00943, EC 6.3.4.3). Catalysed by formate--tetrahydrofolate ligase: PUR_48560.
* 10-Formyltetrahydrofolate => 5,10-Methenyltetrahydrofolate. 5,10-Methenyltetrahydrofolate + H2O <=> 10-Formyltetrahydrofolate + H+ (R01655, EC 3.5.4.9). Catalysed by methylenetetrahydrofolate dehydrogenase (NADP+) / methenyltetrahydrofolate cyclohydrolase: folD (PUR_35110).
* 5,10-Methenyltetrahydrofolate => 5,10-Methylenetetrahydrofolate. 5,10-Methylenetetrahydrofolate + NADP+ <=> 5,10-Methenyltetrahydrofolate + NADPH (R01220, EC 1.5.1.5). Catalysed by methylenetetrahydrofolate dehydrogenase (NADP+) / methenyltetrahydrofolate cyclohydrolase: folD.
* Acetate => Acetyl-CoA. ATP + Acetate + CoA <=> AMP + Diphosphate + Acetyl-CoA (R00235, EC 6.2.1.1). Catalysed by acetyl-CoA synthetase: acsA_1 (PUR_08310), acsA_2 (PUR_23650).

The pathway described above: Carbon fixation pathways in prokaryotes - Paenibacillus sp. URB8-2
KEGG pathway paub00720
Class: Metabolism > Energy metabolism

[Modules complete in this genome]
* Phosphate acetyltransferase-acetate kinase pathway, acetyl-CoA => acetate (M00579)
